Entner-Doudoroff pathway III (semi-phosphorylative) in Phaeodactylum tricornutum
Subsystem of 16bestgem Phaeodactylum tricornutum, a genome-scale metabolic model of Phaeodactylum tricornutum. It holds 5 reactions and 31 genes.

1. plastidic enolase (2PGADEHYDRAT-RXN)
   2-phospho-D-glycerate <-> phosphoenolpyruvate + H2O  (cytosol)
   Genes: (PHATRDRAFT_bd1874 and PHATRDRAFT_bd1572) or (PHATRDRAFT_56468) or (PHATRDRAFT_56468 and PHATRDRAFT_bd1874 and PHATRDRAFT_bd1572) or (PHATRDRAFT_42962)

2. pyruvate kinase 1 (PEPDEPHOS-RXN)
   H+ + phosphoenolpyruvate + ADP -> pyruvate + ATP  (cytosol)
   Genes: (PHATRDRAFT_45997 and PHATRDRAFT_56445 and PHATRDRAFT_27502 and PHATRDRAFT_49098) or (PHATR_33214) or (PHATRDRAFT_56172) or (PHATRDRAFT_22404) or (PHATRDRAFT_49002 and PHATRDRAFT_56172) or (PHATRDRAFT_37459 and PHATRDRAFT_44799) or (PHATRDRAFT_49002) or (PHATRDRAFT_45997 and PHATRDRAFT_56445 and PHATRDRAFT_27502) or (PHATRDRAFT_49098)

3. phosphoglycerate mutase (3PGAREARR-RXN)
   2-phospho-D-glycerate <-> 3-phospho-D-glycerate  (cytosol)
   Genes: (PHATRDRAFT_51298) or (PHATRDRAFT_53929) or (PHATRDRAFT_47498) or (PHATR_43812) or (PHATRDRAFT_43253) or (PHATRDRAFT_47096) or (PHATRDRAFT_33839) or (PHATRDRAFT_41063) or (PHATRDRAFT_bd1373) or (PHATRDRAFT_43253 and PHATRDRAFT_35164) or (PHATRDRAFT_42857)

4. D-glucono-1,5-lactone lactonohydrolase (GLUCONOLACT-RXN)
   D-glucono-1,5-lactone + H2O -> H+ + D-gluconate  (cytosol)
   Genes: (PHATRDRAFT_49418 and PHATRDRAFT_49420) or (PHATRDRAFT_37260) or (PHATRDRAFT_46044) or (PHATRDRAFT_49486)

5. 2-dehydro-3-deoxy-D-gluconate-6-phosphate (KDPGALDOL-RXN)
   2-dehydro-3-deoxy-D-gluconate 6-phosphate -> D-glyceraldehyde 3-phosphate + pyruvate  (cytosol)
   Genes: PHATRDRAFT_34120

Genes: PHATRDRAFT_bd1874, PHATRDRAFT_bd1572, PHATRDRAFT_56468, PHATRDRAFT_42962, PHATRDRAFT_51298, PHATRDRAFT_53929, PHATRDRAFT_47498, PHATR_43812, PHATRDRAFT_43253, PHATRDRAFT_47096, PHATRDRAFT_33839, PHATRDRAFT_41063, PHATRDRAFT_bd1373, PHATRDRAFT_35164, PHATRDRAFT_42857, PHATRDRAFT_49418, PHATRDRAFT_49420, PHATRDRAFT_37260, PHATRDRAFT_46044, PHATRDRAFT_49486, PHATRDRAFT_34120, PHATRDRAFT_45997, PHATRDRAFT_56445, PHATRDRAFT_27502, PHATRDRAFT_49098, PHATR_33214, PHATRDRAFT_56172, PHATRDRAFT_22404, PHATRDRAFT_49002, PHATRDRAFT_37459, PHATRDRAFT_44799